GCF_964252475.1 (pascalaldo/bigg_models_data): Methionine Metabolism
Organism: an organism or community that the file does not name
19 reactions and 24 genes.
The model file names no subsystems; reactions are grouped by the subsystem or pathway that their identifiers have in BiGG, VMH, KEGG or MetaCyc, so a group may be only a fragment of its pathway.

1. Homoserine O trans acetylase, EC 2.3.1.31
   Acetyl-CoA + L-Homoserine → O Acetyl L homoserine + CoA  (cytosol)
   Genes: CLOINNGCF_964252475_10050 or CLOINNGCF_964252475_10470

2. O acetylhomoserine  thiol  lyase, EC 2.5.1.49
   O Acetyl L homoserine + Methanethiol → Acetate + H+ + L-Methionine  (cytosol)
   Genes: CLOINNGCF_964252475_10465 and CLOINNGCF_964252475_19155

3. Methionine adenosyltransferase, EC 2.5.1.6
   ATP + H2O + L-Methionine → S-Adenosyl-L-methionine + Phosphate + Diphosphate  (cytosol)
   Genes: CLOINNGCF_964252475_03310 or CLOINNGCF_964252475_05370 or CLOINNGCF_964252475_14305

4. Homocysteine S-methyltransferase, EC 2.1.1.10
   S-Adenosyl-L-methionine + L-Homocysteine → S-Adenosyl-L-homocysteine + H+ + L-Methionine  (cytosol)
   Genes: CLOINNGCF_964252475_15625 or CLOINNGCF_964252475_18685

5. S-adenosylhomocysteine nucleosidase, EC 3.2.2.9
   S-Adenosyl-L-homocysteine + H2O → Adenine + S-Ribosyl-L-homocysteine  (cytosol)
   Genes: CLOINNGCF_964252475_00705 or CLOINNGCF_964252475_02415

6. S-ribosylhomocysteine cleavage enzyme, EC 4.4.1.21
   S-Ribosyl-L-homocysteine → 4,5-dihydroxy-2,3-pentanedione + L-Homocysteine  (cytosol)
   Genes: CLOINNGCF_964252475_07930

7. 4,5-dihydroxy-2,3-pentanedione cyclization (spontaneous)
   4,5-dihydroxy-2,3-pentanedione → (2R,4S)-2-methyl-2,4-dihydroxydihydrofuran-3-one  (cytosol)
   Genes: none (spontaneous)

8. (2R,4S)-2-methyl-2,3,3,4-tetrahydroxytetrahydrofuran synthesis (spontaneous)
   H2O + (2R,4S)-2-methyl-2,4-dihydroxydihydrofuran-3-one → (2R,4S)-2-methyl-2,3,3,4-tetrahydroxytetrahydrofuran  (cytosol)
   Genes: none (spontaneous)

9. Adenosylhomocysteinase, EC 3.3.1.1
   S-Adenosyl-L-homocysteine + H2O ⇌ Adenosine + L-Homocysteine  (cytosol)
   Genes: CLOINNGCF_964252475_02415

10. Methionine synthase, EC 2.1.1.13
   5-Methyltetrahydrofolate + L-Homocysteine → H+ + L-Methionine + 5,6,7,8-Tetrahydrofolate  (cytosol)
   Genes: CLOINNGCF_964252475_02185 or CLOINNGCF_964252475_15620 or CLOINNGCF_964252475_15625

11. Methionine oxidation (spontaneous)
   Hydrogen peroxide + L-Methionine → H2O + L-Methionine Sulfoxide  (cytosol)
   Genes: none (spontaneous)

12. L-methionine-S-oxide reductase, EC 1.8.4.13, 1.8.4.14
   L-Methionine Sulfoxide + Reduced thioredoxin → H2O + L-Methionine + Oxidized thioredoxin  (cytosol)
   Genes: CLOINNGCF_964252475_01940 or CLOINNGCF_964252475_07440 or CLOINNGCF_964252475_12940 or CLOINNGCF_964252475_13725 or (CLOINNGCF_964252475_01940 and CLOINNGCF_964252475_07440) or (CLOINNGCF_964252475_01940 and CLOINNGCF_964252475_08425) or (CLOINNGCF_964252475_01940 and CLOINNGCF_964252475_12940) or (CLOINNGCF_964252475_07440 and CLOINNGCF_964252475_13725) or (CLOINNGCF_964252475_08425 and CLOINNGCF_964252475_13725)

13. Methionine oxidation 2 (spontaneous)
   Hydrogen peroxide + L-Methionine → H2O + L-methionine-R-sulfoxide  (cytosol)
   Genes: none (spontaneous)

14. L-methionine-R-sulfoxide reductase, EC 1.8.4.14
   L-methionine-R-sulfoxide + Reduced thioredoxin → H2O + L-Methionine + Oxidized thioredoxin  (cytosol)
   Genes: CLOINNGCF_964252475_01940 or CLOINNGCF_964252475_07440 or CLOINNGCF_964252475_12940 or CLOINNGCF_964252475_13725 or (CLOINNGCF_964252475_01940 and CLOINNGCF_964252475_07440) or (CLOINNGCF_964252475_01940 and CLOINNGCF_964252475_08425) or (CLOINNGCF_964252475_07440 and CLOINNGCF_964252475_13725) or (CLOINNGCF_964252475_08425 and CLOINNGCF_964252475_13725)

15. O-succinylhomoserine lyase (H2S), EC 2.5.1.-, 2.5.1.48
   Hydrogen sulfide + O-Succinyl-L-homoserine ⇌ H+ + L-Homocysteine + Succinate  (cytosol)
   Genes: CLOINNGCF_964252475_10050

16. O acetylhomoserine  thiol  lyase, EC 2.5.1.49
   O Acetyl L homoserine + Hydrogen sulfide → Acetate + H+ + L-Homocysteine  (cytosol)
   Genes: CLOINNGCF_964252475_10050 or CLOINNGCF_964252475_10465

17. Homoserine O-succinyltransferase, EC 2.3.1.46
   L-Homoserine + Succinyl-CoA → CoA + O-Succinyl-L-homoserine  (cytosol)
   Genes: CLOINNGCF_964252475_10470

18. O-succinylhomoserine lyase (L-cysteine), EC 2.5.1.48
   L-Cysteine + O-Succinyl-L-homoserine → L-Cystathionine + H+ + Succinate  (cytosol)
   Genes: CLOINNGCF_964252475_10050 or CLOINNGCF_964252475_10465

19. Cystathionine b-lyase, EC 4.4.1.8
   L-Cystathionine + H2O → L-Homocysteine + Ammonium + Pyruvate  (cytosol)
   Genes: CLOINNGCF_964252475_00240 or CLOINNGCF_964252475_01980 or CLOINNGCF_964252475_05415 or CLOINNGCF_964252475_17325 or CLOINNGCF_964252475_18740

Genes: CLOINNGCF_964252475_00705, CLOINNGCF_964252475_02415, CLOINNGCF_964252475_10465, CLOINNGCF_964252475_19155, CLOINNGCF_964252475_10050, CLOINNGCF_964252475_00240, CLOINNGCF_964252475_01980, CLOINNGCF_964252475_05415, CLOINNGCF_964252475_17325, CLOINNGCF_964252475_18740, CLOINNGCF_964252475_15625, CLOINNGCF_964252475_18685, CLOINNGCF_964252475_10470, CLOINNGCF_964252475_03310, CLOINNGCF_964252475_05370, CLOINNGCF_964252475_14305, CLOINNGCF_964252475_02185, CLOINNGCF_964252475_15620, CLOINNGCF_964252475_01940, CLOINNGCF_964252475_07440, CLOINNGCF_964252475_12940, CLOINNGCF_964252475_13725, CLOINNGCF_964252475_08425, CLOINNGCF_964252475_07930